Path2Models BMID000000140671: Glycolysis / Gluconeogenesis
Organism: Clostridium botulinum (strain Okra / Type B1)
45 reactions and 74 genes.
The model assigns no subsystems; reactions are grouped by the KEGG pathway of their KEGG reaction, so a group may be only a fragment of its pathway. Arrows are two-way because the pipeline did not curate directions.

1. D-fructose-1,6-bisphosphate D-glyceraldehyde-3-phosphate-lyase (glycerone-phosphate-forming), EC 4.1.2.13
   D-fructofuranose 1,6-bisphosphate(4-) <-> D-glyceraldehyde 3-phosphate + glycerone phosphate  (intracellular)
   Genes: CLD_0586 or MetaCyc_GCNI_1317_MONOMER or MetaCyc_GCNI_233_MONOMER
   KEGG R01068, R01070

2. D-glyceraldehyde-3-phosphate:NAD+ oxidoreductase (phosphorylating), EC 1.2.1.12, 1.2.1.13, 1.2.1.59
   H(+) + NADH(2-) + 3-phosphonato-D-glyceroyl phosphate(4-) <-> D-glyceraldehyde 3-phosphate + NAD(+) + phosphate  (intracellular)
   Genes: CLD_0549 or CLD_3465 or MetaCyc_GCNI_1302_MONOMER
   KEGG R01061

3. D-glyceraldehyde-3-phosphate aldose-ketose-isomerase, EC 5.3.1.1
   glycerone phosphate <-> D-glyceraldehyde 3-phosphate  (intracellular)
   Genes: CLD_0547 or MetaCyc_GCNI_272_MONOMER
   KEGG R01015

4. D-glyceraldehyde 3-phosphate:NADP+ oxidoreductase, EC 1.2.1.9
   H2O + NADP(+) + D-glyceraldehyde 3-phosphate <-> 2 H(+) + 3-phospho-D-glycerate + NADPH  (intracellular)
   Genes: CLD_2273 or CLD_3314 or CLD_2688 or MetaCyc_GCNI_1302_MONOMER or MetaCyc_GCNI_2336_MONOMER
   KEGG R01058

5. 2-Phospho-D-glycerate 2,3-phosphomutase, EC 5.4.2.1, 5.4.2.4
   3-phospho-D-glycerate <-> 2-phospho-D-glycerate  (intracellular)
   Genes: CLD_0546 or MetaCyc_GCNI_273_MONOMER
   KEGG R01518

6. 2-phospho-D-glycerate hydro-lyase (phosphoenolpyruvate-forming), EC 4.2.1.11
   H2O + phosphoenolpyruvate <-> 2-phospho-D-glycerate  (intracellular)
   Genes: CLD_0545 or MetaCyc_GCNI_274_MONOMER
   KEGG R00658

7. ATP:3-phospho-D-glycerate 1-phosphotransferase, EC 2.7.2.3
   3-phosphonato-D-glyceroyl phosphate(4-) + ADP <-> 3-phospho-D-glycerate + ATP  (intracellular)
   Genes: CLD_0548 or MetaCyc_GCNI_271_MONOMER
   KEGG R01512

8. D-glyceraldehyde-3-phosphate:ferredoxin oxidoreductase, EC 1.2.7.5, 1.2.7.6
   2 H(+) + 3-phospho-D-glycerate + 2 reduced ferredoxin <-> 2 oxidized ferredoxin + H2O + D-glyceraldehyde 3-phosphate  (intracellular)
   Genes: CLD_2688 or CLD_2273 or CLD_3314
   KEGG R07159

9. D-glyceraldehyde-3-phosphate:NADP+ oxidoreductase (phosphorylating), EC 1.2.1.13, 1.2.1.59
   H(+) + 3-phosphonato-D-glyceroyl phosphate(4-) + NADPH <-> NADP(+) + D-glyceraldehyde 3-phosphate + phosphate  (intracellular)
   Genes: CLD_0549 or CLD_3465 or MetaCyc_GCNI_1302_MONOMER
   KEGG R01063

10. Acetaldehyde:NADP+ oxidoreductase, EC 1.2.1.3, 1.2.1.4, 1.2.1.5
   H2O + NADP(+) + acetaldehyde <-> 2 H(+) + acetate + NADPH  (intracellular)
   Genes: CLD_3461
   KEGG R00711

11. Acetaldehyde:NAD+ oxidoreductase, EC 1.17.1.4, 1.2.1.18, 1.2.1.19, 1.2.1.21, 1.2.1.22, 1.2.1.24, 1.2.1.28, 1.2.1.3, 1.2.1.31, 1.2.1.32, 1.2.1.36, 1.2.1.39, 1.2.1.41, 1.2.1.46, 1.2.1.47, 1.2.1.48, 1.2.1.5, 1.2.1.69, 1.2.1.8, 1.5.1.12
   H2O + acetaldehyde + NAD(+) <-> 2 H(+) + NADH(2-) + acetate  (intracellular)
   Genes: CLD_3461 or MetaCyc_GCNI_1157_MONOMER or MetaCyc_GCNI_2091_MONOMER
   KEGG R00710

12. Acetate:CoA ligase (AMP-forming), EC 6.2.1.1
   diphosphate(3-) + AMP + acetyl-CoA(4-) <-> CoA + acetate + ATP  (intracellular)
   Genes: MetaCyc_GCNI_3375_MONOMER
   KEGG R00235

13. Acetate:CoA ligase (ADP-forming), EC 6.2.1.13
   CoA + acetate + ATP <-> acetyl-CoA(4-) + ADP + phosphate  (intracellular)
   KEGG R00229

14. acetyl-CoA:enzyme N6-(dihydrolipoyl)lysine S-acetyltransferase, EC 2.3.1.12
   dihydrolipoylprotein + acetyl-CoA(4-) <-> CoA + [Dihydrolipoyllysine-residue acetyltransferase] S-acetyldihydrolipoyllysine  (intracellular)
   Genes: CLD_2922 or CLD_0066 or CLD_2921 or CLD_2924 or CLD_2925
   KEGG R02569

15. R03270, EC 1.2.4.1
   H(+) + [Dihydrolipoyllysine-residue acetyltransferase] S-acetyldihydrolipoyllysine + Thiamine diphosphate <-> 2-Hydroxyethyl-ThPP + Enzyme N6-(lipoyl)lysine  (intracellular)
   Genes: CLD_2924 or CLD_2925 or CLD_0066 or CLD_2921 or CLD_2922
   KEGG R03270

16. pyruvate:thiamin diphosphate acetaldehydetransferase (decarboxylating), EC 1.2.4.1, 2.2.1.6, 4.1.1.1
   H(+) + H(+) + pyruvate + Thiamine diphosphate <-> CO(2) + 2-Hydroxyethyl-ThPP  (intracellular)
   Genes: CLD_2924 or CLD_2925 or CLD_0066 or CLD_2921 or CLD_2922
   KEGG R00014

17. pyruvate:ferredoxin 2-oxidoreductase (CoA-acetylating), EC 1.2.7.-, 1.2.7.1
   H(+) + CO(2) + reduced ferredoxin + acetyl-CoA(4-) <-> CoA + oxidized ferredoxin + pyruvate  (intracellular)
   Genes: CLD_1814 or CLD_3375 or CLD_0066 or CLD_1316 or CLD_1348 or CLD_2523 or CLD_2921 or CLD_2922 or CLD_2924 or CLD_2925 or MetaCyc_GCNI_1242_MONOMER or MetaCyc_GCNI_2792_MONOMER
   KEGG R01196

18. (S)-Lactate:NAD+ oxidoreductase, EC 1.1.1.27
   H(+) + NADH(2-) + pyruvate <-> (S)-lactate + NAD(+)  (intracellular)
   Genes: CLD_3035 or MetaCyc_GCNI_1578_MONOMER
   KEGG R00703

19. ethanol:NAD+ oxidoreductase, EC 1.1.1.1, 1.1.1.6, 1.1.1.71, 1.1.1.78
   H(+) + NADH(2-) + acetaldehyde <-> ethanol + NAD(+)  (intracellular)
   Genes: CLD_0407 or MetaCyc_GCNI_411_MONOMER or MetaCyc_GCNI_1502_MONOMER or MetaCyc_GCNI_2098_MONOMER
   KEGG R00754

20. Ethanol:NADP+ oxidoreductase, EC 1.1.1.1, 1.1.1.184, 1.1.1.191, 1.1.1.2, 1.1.1.21, 1.1.1.215, 1.1.1.263, 1.1.1.265, 1.1.1.283, 1.1.1.71, 1.1.1.72, 1.1.1.79, 1.1.1.91
   H(+) + NADPH + acetaldehyde <-> ethanol + NADP(+)  (intracellular)
   Genes: CLD_0407 or MetaCyc_GCNI_2968_MONOMER
   KEGG R00746

21. ethanol:cytochrome c oxidoreductase, EC 1.1.2.8
   2 H(+) + 2 ferrocytochrome c + acetaldehyde <-> 2 ferricytochrome c + ethanol  (intracellular)
   Genes: CLD_0407
   KEGG R05198

22. ethanol:cytochrome c oxidoreductase, EC 1.1.2.7
   2 H(+) + 2 a reduced cytochrome cL + acetaldehyde <-> ethanol + 2 Cytochrome cL  (intracellular)
   Genes: CLD_0407
   KEGG R09127

23. enzyme N6-(dihydrolipoyl)lysine:NAD+ oxidoreductase, EC 1.8.1.4
   H(+) + NADH(2-) + Enzyme N6-(lipoyl)lysine <-> dihydrolipoylprotein + NAD(+)  (intracellular)
   Genes: CLD_0066 or CLD_2921 or CLD_1082 or CLD_1083 or CLD_1084 or CLD_1085 or CLD_2922 or CLD_2924 or CLD_2925
   KEGG R07618

24. ATP:pyruvate 2-O-phosphotransferase, EC 2.7.1.40
   pyruvate + ATP <-> H(+) + ADP + phosphoenolpyruvate  (intracellular)
   Genes: CLD_1136 or CLD_1983 or MetaCyc_GCNI_3469_MONOMER
   KEGG R00200

25. ATP:oxaloacetate carboxy-lyase (transphosphorylating;phosphoenolpyruvate-forming), EC 4.1.1.49
   CO(2) + ADP + phosphoenolpyruvate <-> ATP + oxaloacetate  (intracellular)
   KEGG R00341

26. ATP:D-fructose-6-phosphate 1-phosphotransferase, EC 2.7.1.11
   H(+) + D-fructofuranose 1,6-bisphosphate(4-) + ADP <-> ATP + beta-D-fructofuranose 6-phosphate(2-)  (intracellular)
   Genes: CLD_1135 or CLD_2632 or CLD_0233 or CLD_1949 or MetaCyc_GCNI_3470_MONOMER
   KEGG R00756, R04779

27. D-Fructose-1,6-bisphosphate 1-phosphohydrolase, EC 3.1.3.11
   H2O + D-fructofuranose 1,6-bisphosphate(4-) <-> beta-D-fructofuranose 6-phosphate(2-) + phosphate  (intracellular)
   Genes: CLD_0233 or CLD_1949 or CLD_1135 or CLD_2632 or MetaCyc_GCNI_584_MONOMER or MetaCyc_GCNI_2657_MONOMER
   KEGG R00762, R04780

28. alpha-D-Glucose 6-phosphate ketol-isomerase, EC 5.3.1.9
   beta-D-fructofuranose 6-phosphate(2-) <-> alpha-D-glucose 6-phosphate(2-)  (intracellular)
   Genes: CLD_1244 or MetaCyc_GCNI_3361_MONOMER
   KEGG R02740

29. Protein-N(pai)-phosphohistidine:sugar N(pai)-phosphotransferase, EC 2.7.1.69
   2 H(+) + alpha-D-glucose 6-phosphate(2-) + Protein histidine <-> D-glucopyranose + Protein N(pi)-phospho-L-histidine  (intracellular)
   Genes: CLD_0460 or CLD_0462 or CLD_0472 or CLD_0481 or CLD_0484 or CLD_1820 or CLD_2949
   KEGG R02738

30. Protein-N(pai)-phosphohistidine:sugar N(pai)-phosphotransferase, EC 2.7.1.69
   2 H(+) + arbutin 6-phosphate + Protein histidine <-> hydroquinone O-beta-D-glucopyranoside + Protein N(pi)-phospho-L-histidine  (intracellular)
   Genes: CLD_0460 or CLD_0472 or CLD_0475 or CLD_0481 or CLD_1820
   KEGG R05132

31. Protein-N(pai)-phosphohistidine:sugar N(pai)-phosphotransferase, EC 2.7.1.69
   2 H(+) + salicin-6-phosphate + Protein histidine <-> salicin + Protein N(pi)-phospho-L-histidine  (intracellular)
   Genes: CLD_0460 or CLD_0472 or CLD_0481 or CLD_1820
   KEGG R04394

32. alpha-D-Glucose 1-phosphate 1,6-phosphomutase, EC 5.4.2.10, 5.4.2.2, 5.4.2.5, 5.4.2.6, 5.4.2.8
   alpha-D-glucose 6-phosphate(2-) <-> alpha-D-glucose 1-phosphate(2-)  (intracellular)
   Genes: CLD_1425 or MetaCyc_GCNI_3182_MONOMER or MetaCyc_GCNI_3748_MONOMER
   KEGG R00959

33. alpha-D-Glucose 6-phosphate ketol-isomerase, EC 5.1.3.15, 5.3.1.9
   alpha-D-glucose 6-phosphate(2-) <-> beta-D-glucose 6-phosphate(2-)  (intracellular)
   Genes: CLD_1244
   KEGG R02739

34. D-glucose-6-phosphate aldose-ketose-isomerase, EC 5.3.1.9
   beta-D-fructofuranose 6-phosphate(2-) <-> beta-D-glucose 6-phosphate(2-)  (intracellular)
   Genes: CLD_1244 or MetaCyc_GCNI_3361_MONOMER
   KEGG R00771, R03321

35. ATP:beta-D-glucose 6-phosphotransferase, EC 2.7.1.1, 2.7.1.2
   H(+) + beta-D-glucose 6-phosphate(2-) + ADP <-> beta-D-glucose + ATP  (intracellular)
   Genes: CLD_2951 or MetaCyc_GCNI_1662_MONOMER
   KEGG R01600

36. Polyphosphate:D-glucose 6-phosphotransferase, EC 2.7.1.63
   beta-D-glucose + an oligophosphate <-> an oligophosphate + beta-D-glucose 6-phosphate(2-)  (intracellular)
   Genes: CLD_2951
   KEGG R02187

37. Polyphosphate:D-glucose 6-phosphotransferase, EC 2.7.1.63
   an oligophosphate + alpha-D-glucose <-> an oligophosphate + alpha-D-glucose 6-phosphate(2-)  (intracellular)
   Genes: CLD_2951
   KEGG R02189

38. ATP:alpha-D-glucose 6-phosphotransferase, EC 2.7.1.1, 2.7.1.2
   H(+) + alpha-D-glucose 6-phosphate(2-) + ADP <-> ATP + alpha-D-glucose  (intracellular)
   Genes: CLD_2951
   KEGG R01786

39. alpha-D-Glucose 6-phosphate phosphohydrolase, EC 3.1.3.9
   H2O + alpha-D-glucose 6-phosphate(2-) <-> phosphate + alpha-D-glucose  (intracellular)
   Genes: CLD_2951
   KEGG R01788

40. ADP:D-glucose 6-phosphotransferase, EC 2.7.1.147
   H(+) + AMP + alpha-D-glucose 6-phosphate(2-) <-> ADP + alpha-D-glucose  (intracellular)
   Genes: CLD_2951
   KEGG R09085

41. D-glucose 1-epimerase, EC 5.1.3.3
   beta-D-glucose <-> alpha-D-glucose  (intracellular)
   KEGG R01602

42. Arbutin 6-phosphate glucohydrolase, EC 3.2.1.86
   H2O + arbutin 6-phosphate <-> hydroquinone + beta-D-glucose 6-phosphate(2-)  (intracellular)
   Genes: CLD_1160 or CLD_1716 or CLD_3366 or CLD_3684
   KEGG R05133

43. Salicin 6-phosphate glucohydrolase, EC 3.2.1.86
   H2O + salicin-6-phosphate <-> salicyl alcohol + beta-D-glucose 6-phosphate(2-)  (intracellular)
   Genes: CLD_1160 or CLD_1716 or CLD_3366 or CLD_3684
   KEGG R05134

44. ADP:D-glucose 6-phosphotransferase, EC 2.7.1.147
   H(+) + AMP + beta-D-glucose 6-phosphate(2-) <-> beta-D-glucose + ADP  (intracellular)
   Genes: CLD_2951
   KEGG R09086

45. ADP:D-fructose-6-phosphate 1-phosphotransferase, EC 2.7.1.146
   H(+) + AMP + D-fructofuranose 1,6-bisphosphate(4-) <-> ADP + beta-D-fructofuranose 6-phosphate(2-)  (intracellular)
   Genes: CLD_0233 or CLD_1135 or CLD_1949 or CLD_2632
   KEGG R05805, R09084

Genes: CLD_0586, MetaCyc_GCNI_1317_MONOMER, MetaCyc_GCNI_233_MONOMER, CLD_3461, MetaCyc_GCNI_1157_MONOMER, MetaCyc_GCNI_2091_MONOMER, CLD_0407, MetaCyc_GCNI_411_MONOMER, MetaCyc_GCNI_1502_MONOMER, MetaCyc_GCNI_2098_MONOMER, CLD_2924, CLD_2925, CLD_0066, CLD_2921, CLD_2922, CLD_3035, MetaCyc_GCNI_1578_MONOMER, CLD_1136, CLD_1983, MetaCyc_GCNI_3469_MONOMER, CLD_0545, MetaCyc_GCNI_274_MONOMER, CLD_0546, MetaCyc_GCNI_273_MONOMER, CLD_0549, CLD_3465, MetaCyc_GCNI_1302_MONOMER, CLD_0547, MetaCyc_GCNI_272_MONOMER, CLD_1135, CLD_2632, CLD_0233, CLD_1949, MetaCyc_GCNI_3470_MONOMER, MetaCyc_GCNI_584_MONOMER, MetaCyc_GCNI_2657_MONOMER, CLD_0460, CLD_0462, CLD_0472, CLD_0481, CLD_0484, CLD_1820, CLD_2949, CLD_1244, MetaCyc_GCNI_3361_MONOMER, CLD_1425, MetaCyc_GCNI_3182_MONOMER, MetaCyc_GCNI_3748_MONOMER, CLD_2951, MetaCyc_GCNI_1662_MONOMER, CLD_1082, CLD_1083, CLD_1084, CLD_1085, CLD_0548, MetaCyc_GCNI_271_MONOMER, CLD_0475, CLD_1160, CLD_1716, CLD_3366, CLD_3684, CLD_2273, CLD_3314, CLD_2688, MetaCyc_GCNI_2336_MONOMER, CLD_1814, CLD_3375, CLD_1316, CLD_1348, CLD_2523, MetaCyc_GCNI_1242_MONOMER, MetaCyc_GCNI_2792_MONOMER, MetaCyc_GCNI_2968_MONOMER, MetaCyc_GCNI_3375_MONOMER